Cardiolipin Biosynthesis CL(16:0/18:0/20:4(5Z,8Z,11Z,14Z)/20:4(8Z,11Z,14Z,17Z)) (SMP0098450, PW099473)

Organism: Drosophila melanogaster
Category: Metabolic

Reactions and transport:
1. NADH + Dihydroxyacetone phosphate + Hydrogen Ion => NAD + Glycerol 3-phosphate; catalyst: Glycerol-3-phosphate dehydrogenase [NAD(+)], cytoplasmic (Gpdh)
2. Palmityl-CoA + Glycerol 3-phosphate => Coenzyme A + LPA(16:0/0:0); catalyst: BcDNA.GH07066 (mino)
3. Stearoyl-CoA + LPA(16:0/0:0) => Coenzyme A + PA(16:0/18:0); catalyst: 1-acyl-sn-glycerol-3-phosphate acyltransferase (Agpat1)
4. Transport: PA(16:0/18:0) [Mitochondrial Outer Membrane] => PA(16:0/18:0) [Mitochondrial Inner Membrane]
5. Cytidine triphosphate + PA(16:0/18:0) => CDP-DG(16:0/18:0) + Pyrophosphate; catalyst: Phosphatidate cytidylyltransferase (CdsA-RA); EC 2.7.7.41
6. CDP-DG(16:0/18:0) + Glycerol 3-phosphate => Cytidine monophosphate + PGP(16:0/18:0); catalyst: CDP-diacylglycerol--glycerol-3-phosphate 3-phosphatidyltransferase (PL D); EC 2.7.8.5
7. Water + PGP(16:0/18:0) => PG(16:0/18:0) + Phosphate; catalyst: Phosphatidylglycerophosphatase and protein-tyrosine phosphatase 1 (PTPMT1)
8. PG(16:0/18:0) + CDP-DG(20:4(5Z,8Z,11Z,14Z)/20:4(8Z,11Z,14Z,17Z)) => Cytidine monophosphate + CL(16:0/18:0/20:4(5Z,8Z,11Z,14Z)/20:4(8Z,11Z,14Z,17Z)); catalyst: Probable cardiolipin synthase (CMP-forming) (CLS)

Linked pathways:
Glycolysis via Dihydroxyacetone phosphate

Proteins:
Phosphatidate cytidylyltransferase (CdsA-RA, B6IDT4); BcDNA.GH07066 (mino, Q9Y137); 1-acyl-sn-glycerol-3-phosphate acyltransferase (Agpat1, Q9VYJ4); Glycerol-3-phosphate dehydrogenase [NAD(+)], cytoplasmic (Gpdh, Q9VML0); CDP-diacylglycerol--glycerol-3-phosphate 3-phosphatidyltransferase (PL D, Q9VE36); Phosphatidylglycerophosphatase and protein-tyrosine phosphatase 1 (PTPMT1, Q9VCI6); Probable cardiolipin synthase (CMP-forming) (CLS, Q9VBN4)

Metabolites:
CDP-DG(16:0/18:0); CDP-DG(20:4(5Z,8Z,11Z,14Z)/20:4(8Z,11Z,14Z,17Z)); CL(16:0/18:0/20:4(5Z,8Z,11Z,14Z)/20:4(8Z,11Z,14Z,17Z)); Coenzyme A; Cytidine monophosphate; Cytidine triphosphate; Dihydroxyacetone phosphate; Glycerol 3-phosphate; Hydrogen Ion; LPA(16:0/0:0); NAD; NADH; PA(16:0/18:0); PG(16:0/18:0); PGP(16:0/18:0); Palmityl-CoA; Phosphate; Pyrophosphate; Stearoyl-CoA; Water

Description:
Cardiolipin (CL) is an important component of the inner mitochondrial membrane where it constitutes about 20% of the total lipid composition. It is essential for the optimal function of numerous enzymes that are involved in mitochondrial energy metabolism (Wikipedia). Cardiolipin biosynthesis occurs mainly in the mitochondria, but there also exists an alternative synthesis route for CDP-diacylglycerol that takes place in the endoplasmic reticulum. This second route may supplement this pathway. All membrane-localized enzymes are coloured dark green in the image. First, dihydroxyacetone phosphate (or glycerone phosphate) from glycolysis is used by the cytosolic enzyme glycerol-3-phosphate dehydrogenase [NAD(+)] to synthesize sn-glycerol 3-phosphate. Second, the mitochondrial outer membrane enzyme glycerol-3-phosphate acyltransferase esterifies an acyl-group to the sn-1 position of sn-glycerol 3-phosphate to form 1-acyl-sn-glycerol 3-phosphate (lysophosphatidic acid or LPA). Third, the enzyme 1-acyl-sn-glycerol-3-phosphate acyltransferase converts LPA into phosphatidic acid (PA or 1,2-diacyl-sn-glycerol 3-phosphate) by esterifying an acyl-group to the sn-2 position of the glycerol backbone. PA is then transferred to the inner mitochondrial membrane to continue cardiolipin synthesis. Fourth, magnesium-dependent phosphatidate cytidylyltransferase catalyzes the conversion of PA into CDP-diacylglycerol. Fifth, CDP-diacylglycerol--glycerol-3-phosphate 3-phosphatidyltransferase synthesizes phosphatidylglycerophosphate (PGP). Sixth, phosphatidylglycerophosphatase and protein-tyrosine phosphatase dephosphorylates PGP to form phosphatidylglycerol (PG). Last, cardiolipin synthase catalyzes the synthesis of cardiolipin by transferring a phosphatidyl group from a second CDP-diacylglycerol to PG. It requires a divalent metal cation cofactor.